Path2Models BMID000000140581: Xylene degradation
Organism: Rhodopseudomonas palustris (strain BisB18)
4 reactions and 9 genes.
The model assigns no subsystems; reactions are grouped by the KEGG pathway of their KEGG reaction, so a group may be only a fragment of its pathway. Arrows are two-way because the pipeline did not curate directions.

- H(+) + NADH(2-) + acetyl-CoA(4-) <-> CoA + acetaldehyde + NAD(+) in the intracellular. acetaldehyde:NAD+ oxidoreductase (CoA-acetylating) (EC 1.2.1.10), encoded by RPC_4481 or MetaCyc_GH3E_695_MONOMER or MetaCyc_GH3E_865_MONOMER or MetaCyc_GH3E_1188_MONOMER or MetaCyc_GH3E_3233_MONOMER or MetaCyc_GH3E_3845_MONOMER.
- H(+) + NADH(2-) + propionyl-CoA(4-) <-> CoA + NAD(+) + propanal in the intracellular. propanal:NAD+ oxidoreductase (CoA-acylating) (EC 1.2.1.10, 1.2.1.27), encoded by RPC_1174.
- H(+) + NADH(2-) + dioxygen + p-cumate <-> cis-5,6-dihydroxy-4-isopropylcyclohexa-1,3-dienecarboxylate + NAD(+) in the intracellular. R05247 (EC 1.13.11.-, 1.14.12.-), encoded by RPC_1647.
- 2-Hydroxy-5-methyl-cis,cis-muconate <-> 5-methyl-2-oxo-3-hexene-1,6-dioate in the intracellular. 2-Hydroxy-5-methyl-cis,cis-muconate 2-Oxo-5-methyl-cis-muconate isomerase (EC 5.3.2.-), encoded by RPC_0911.